One subsystem of Path2Models BMID000000140500, a genome-scale metabolic model of Bacillus cereus var. anthracis (strain CI): 19 reactions and 35 genes.
The model assigns no subsystems; reactions are grouped by the KEGG pathway of their KEGG reaction, so a group may be only a fragment of its pathway. Arrows are two-way because the pipeline did not curate directions.

1. L-Glutamate:ammonia ligase (ADP-forming), EC 6.3.1.2
   H(+) + L-glutamine zwitterion + ADP + phosphate ⇌ NH4(+) + ATP + L-glutamate  (intracellular)
   Genes: BACI_c36540 or BACI_c04930 or BACI_c30940 or MetaCyc_GHO7_3586_MONOMER

2. L-Glutamate:NADP+ oxidoreductase (transaminating), EC 1.4.1.13
   H(+) + 2-oxoglutarate + L-glutamine zwitterion + NADPH ⇌ NADP(+) + 2 L-glutamate  (intracellular)
   Genes: BACI_c05210 or BACI_c15350 or BACI_c15880 or BACI_c11910 or BACI_c17520 or BACI_c22060 or MetaCyc_GHO7_2615_MONOMER or MetaCyc_GHO7_505_MONOMER

3. L-glutamate:NAD+ oxidoreductase (transaminating), EC 1.4.1.14
   H(+) + NADH(2-) + 2-oxoglutarate + L-glutamine zwitterion ⇌ NAD(+) + 2 L-glutamate  (intracellular)
   Genes: BACI_c05210 or BACI_c15350 or BACI_c15880 or BACI_c11910 or BACI_c17520 or BACI_c22060

4. L-glutamate:NAD+ oxidoreductase (deaminating), EC 1.4.1.2, 1.4.1.3, 1.4.1.4
   H2O + NAD(+) + L-glutamate ⇌ H(+) + NADH(2-) + NH4(+) + 2-oxoglutarate  (intracellular)
   Genes: BACI_c15350 or BACI_c05210 or BACI_c15880 or MetaCyc_GHO7_1499_MONOMER

5. L-Glutamate:NADP+ oxidoreductase (deaminating), EC 1.4.1.13, 1.4.1.2, 1.4.1.3, 1.4.1.4
   H2O + NADP(+) + L-glutamate ⇌ H(+) + NH4(+) + 2-oxoglutarate + NADPH  (intracellular)
   Genes: BACI_c05210 or BACI_c15350 or BACI_c15880 or MetaCyc_GHO7_2615_MONOMER or MetaCyc_GHO7_505_MONOMER or MetaCyc_GHO7_1499_MONOMER

6. Formamide amidohydrolase, EC 3.5.1.49
   formamide + H2O ⇌ NH4(+) + formate  (intracellular)
   Genes: BACI_c38960

7. ammonia:NAD+ oxidoreductase, EC 1.7.1.10, 1.7.99.1
   2 H(+) + NADH(2-) + hydroxylamine ⇌ NH4(+) + H2O + NAD(+)  (intracellular)
   Genes: BACI_c33960

8. NIRBD-RXN.c, EC 1.6.6.-, 1.7.1.4
   5 H(+) + 3 NADH(2-) + nitrite ⇌ NH4(+) + 2 H2O + 3 NAD(+)  (intracellular)
   Genes: BACI_c21050 or BACI_c21060 or BACI_c14650

9. nitrite:NAD+ oxidoreductase, EC 1.17.3.2, 1.7.1.1, 1.7.1.2
   H(+) + NADH(2-) + nitrate ⇌ nitrite + H2O + NAD(+)  (intracellular)
   Genes: BACI_c20890 or BACI_c20900 or BACI_c20910 or BACI_c20920

10. nitrite:acceptor oxidoreductase, EC 1.7.99.4
   nitrite + H2O + an oxidized electron acceptor ⇌ nitrate + AH2  (intracellular)
   Genes: BACI_c20890 or BACI_c20900 or BACI_c20910 or BACI_c20920 or MetaCyc_GHO7_2042_MONOMER or MetaCyc_GHO7_2043_MONOMER or MetaCyc_GHO7_2044_MONOMER or MetaCyc_GHO7_2045_MONOMER

11. nitrite:ferredoxin oxidoreductase, EC 1.7.7.2
   nitrite + 2 oxidized ferredoxin + H2O ⇌ 2 reduced ferredoxin + nitrate  (intracellular)
   Genes: BACI_c20890 or BACI_c20900 or BACI_c20910 or BACI_c20920

12. Ammonia:ferredoxin oxidoreductase, EC 1.7.7.1
   7 H(+) + nitrite + 6 reduced ferredoxin ⇌ NH4(+) + 6 oxidized ferredoxin + 2 H2O  (intracellular)
   Genes: BACI_c14650 or BACI_c21050 or BACI_c21060 or MetaCyc_GHO7_1433_MONOMER

13. reduced ferredoxin:dinitrogen oxidoreductase (ATP-hydrolysing), EC 1.18.6.1
   8 H(+) + 8 reduced ferredoxin + 16 H2O + 16 ATP + dinitrogen ⇌ 2 NH4(+) + 8 oxidized ferredoxin + 16 ADP + 16 phosphate + H2  (intracellular)
   Genes: BACI_c14150 or BACI_c34850

14. Nitrite reductase (NAD(P)H), EC 1.7.1.4
   5 H(+) + nitrite + 3 NADPH ⇌ NH4(+) + 2 H2O + 3 NADP(+)  (intracellular)
   Genes: BACI_c21050 or BACI_c21060 or BACI_c14650 or MetaCyc_GHO7_2058_MONOMER or MetaCyc_GHO7_2059_MONOMER

15. nitrite:NADP+ oxidoreductase, EC 1.7.1.1, 1.7.1.2, 1.7.1.3
   H(+) + nitrate + NADPH ⇌ nitrite + H2O + NADP(+)  (intracellular)
   Genes: BACI_c20890 or BACI_c20900 or BACI_c20910 or BACI_c20920

16. ethylnitronate:oxygen 2-oxidoreductase (nitrite-forming), EC 1.13.12.16
   H(+) + nitrite + H2O + flavin mononucleotide + acetaldehyde ⇌ FMNH2 + nitroethane + dioxygen  (intracellular)
   Genes: BACI_c14050

17. ammonia:ferricytochrome-c oxidoreductase, EC 1.7.2.2
   6 H(+) + nitrite + 6 ferrocytochrome c ⇌ NH4(+) + 2 H2O + 6 ferricytochrome c  (intracellular)
   Genes: BACI_c14650 or BACI_c21050 or BACI_c21060

18. Reduced flavodoxin:dinitrogen oxidoreductase (ATP-hydrolysing), EC 1.19.6.1
   H2O + ATP + 6 a reduced flavodoxin + dinitrogen ⇌ 2 NH4(+) + 6 an oxidized flavodoxin + ADP + phosphate  (intracellular)
   Genes: BACI_c14150 or BACI_c34850

19. carbonate hydro-lyase (carbon-dioxide-forming), EC 1.6.5.4, 4.2.1.1
   H(+) + bicarbonate ⇌ CO(2) + H2O  (intracellular)
   Genes: BACI_c47930 or MetaCyc_GHO7_3059_MONOMER or MetaCyc_GHO7_4697_MONOMER

Genes: BACI_c05210, BACI_c15350, BACI_c15880, BACI_c11910, BACI_c17520, BACI_c22060, MetaCyc_GHO7_2615_MONOMER, MetaCyc_GHO7_505_MONOMER, MetaCyc_GHO7_1499_MONOMER, BACI_c36540, BACI_c04930, BACI_c30940, MetaCyc_GHO7_3586_MONOMER, BACI_c38960, BACI_c20890, BACI_c20900, BACI_c20910, BACI_c20920, MetaCyc_GHO7_2042_MONOMER, MetaCyc_GHO7_2043_MONOMER, MetaCyc_GHO7_2044_MONOMER, MetaCyc_GHO7_2045_MONOMER, BACI_c14050, BACI_c33960, BACI_c21050, BACI_c21060, BACI_c14650, MetaCyc_GHO7_2058_MONOMER, MetaCyc_GHO7_2059_MONOMER, MetaCyc_GHO7_1433_MONOMER, BACI_c47930, MetaCyc_GHO7_3059_MONOMER, MetaCyc_GHO7_4697_MONOMER, BACI_c14150, BACI_c34850

Subsystem: Nitrogen metabolism